One subsystem of Lactobacillus plantarum strain ZS2058 (Tjmoutinho/Lactobacillus), a genome-scale metabolic model of Lactiplantibacillus plantarum: 112 reactions and 118 genes.
The model file names no subsystems; reactions are grouped by the subsystem or pathway that their identifiers have in BiGG, VMH, KEGG or MetaCyc, so a group may be only a fragment of its pathway.

1. hydrogenase (ubiquinone-8: 2 protons), EC 1.18.99.1
   2 H+ [cytosol] + H2 [cytosol] + Ubiquinone-8 [cytosol] => 2 H+ [extracellular] + Ubiquinol-8 [cytosol]
   Genes: 1590_._153_._peg_._219

2. L-methionine R-oxide transport via ABC system
   H2O [cytosol] + ATP [cytosol] + L-methionine R-oxide [extracellular] => ADP [cytosol] + Phosphate [cytosol] + H+ [cytosol] + L-methionine R-oxide [cytosol]
   Genes: (1590_._153_._peg_._1270 or 1590_._153_._peg_._2673 or 1590_._153_._peg_._734) and (1590_._153_._peg_._1271 or 1590_._153_._peg_._2675 or 1590_._153_._peg_._733)

3. Lead (Pb+2) ABC transporter
   H2O [cytosol] + ATP [cytosol] + Pb [cytosol] => ADP [cytosol] + Phosphate [cytosol] + H+ [cytosol] + Pb [extracellular]
   Genes: 1590_._153_._peg_._1859 or 1590_._153_._peg_._2083 or 1590_._153_._peg_._2111

4. glycine transport in/out via proton symport, EC 2.A.3.1.-
   Glycine [extracellular] + H+ [extracellular] <=> Glycine [cytosol] + H+ [cytosol]
   Genes: 1590_._153_._peg_._1170 or 1590_._153_._peg_._2091 or 1590_._153_._peg_._798

5. oligopeptide-transporting ATPase, EC 3.6.3.23, 3.A.1.5.-
   H2O [cytosol] + ATP [cytosol] + L-alanylglycine [extracellular] => ADP [cytosol] + Phosphate [cytosol] + H+ [cytosol] + L-alanylglycine [cytosol]
   Genes: 1590_._153_._peg_._319 or 1590_._153_._peg_._317 or 1590_._153_._peg_._318 or (1590_._153_._peg_._2364 or 1590_._153_._peg_._2385 or 1590_._153_._peg_._2447 or 1590_._153_._peg_._2543 or 1590_._153_._peg_._2544 or 1590_._153_._peg_._2996 or 1590_._153_._peg_._315)

6. Dipeptide transport via ABC system (ala-thr), EC 3.A.1.5.-
   H2O [cytosol] + ATP [cytosol] + ala-L-Thr-L [extracellular] => ADP [cytosol] + Phosphate [cytosol] + H+ [cytosol] + ala-L-Thr-L [cytosol]
   Genes: 1590_._153_._peg_._319 or 1590_._153_._peg_._317 or 1590_._153_._peg_._318 or (1590_._153_._peg_._2364 or 1590_._153_._peg_._2385 or 1590_._153_._peg_._2447 or 1590_._153_._peg_._2543 or 1590_._153_._peg_._2544 or 1590_._153_._peg_._2996 or 1590_._153_._peg_._315)

7. Dipeptide transport via ABC system (ala-glu), EC 3.A.1.5.-
   H2O [cytosol] + ATP [cytosol] + ala-L-glu-L [extracellular] => ADP [cytosol] + Phosphate [cytosol] + H+ [cytosol] + ala-L-glu-L [cytosol]
   Genes: 1590_._153_._peg_._319 or 1590_._153_._peg_._317 or 1590_._153_._peg_._318 or (1590_._153_._peg_._2364 or 1590_._153_._peg_._2385 or 1590_._153_._peg_._2447 or 1590_._153_._peg_._2543 or 1590_._153_._peg_._2544 or 1590_._153_._peg_._2996 or 1590_._153_._peg_._315)

8. salicin transport via PEP:Pyr PTS
   Phosphoenolpyruvate [cytosol] + Salicin [extracellular] <=> Pyruvate [cytosol] + Salicin-6P [cytosol]
   Genes: (1590_._153_._peg_._13 or 1590_._153_._peg_._2225 or 1590_._153_._peg_._2229 or 1590_._153_._peg_._31) and (1590_._153_._peg_._13 or 1590_._153_._peg_._2225 or 1590_._153_._peg_._2229 or 1590_._153_._peg_._31) and (1590_._153_._peg_._13 or 1590_._153_._peg_._2225 or 1590_._153_._peg_._2229 or 1590_._153_._peg_._31) and 1590_._153_._peg_._327

9. D-glucosamine transport via PEP:Pyr PTS
   Phosphoenolpyruvate [cytosol] + GLUM [extracellular] <=> Pyruvate [cytosol] + D-Glucosamine phosphate [cytosol]
   Genes: 1590_._153_._peg_._327

10. D-fructose transport via PEP:Pyr PTS
   Phosphoenolpyruvate [cytosol] + D-Fructose [extracellular] <=> Pyruvate [cytosol] + D-fructose-1-phosphate [cytosol]
   Genes: 1590_._153_._peg_._1047 and 1590_._153_._peg_._1047 and 1590_._153_._peg_._1047 and 1590_._153_._peg_._327

11. mannitol transport via PEP:Pyr PTS
   Phosphoenolpyruvate [cytosol] + D-Mannitol [extracellular] <=> Pyruvate [cytosol] + D-mannitol-1-phosphate [cytosol]
   Genes: 1590_._153_._peg_._2570 and 1590_._153_._peg_._2570 and 1590_._153_._peg_._2572 and 1590_._153_._peg_._327

12. maltose transport via PEP:Pyr PTS
   Phosphoenolpyruvate [cytosol] + Maltose [extracellular] <=> Pyruvate [cytosol] + maltose-6-phosphate [cytosol]
   Genes: 1590_._153_._peg_._327

13. sucrose transport via PEP:Pyr PTS
   Phosphoenolpyruvate [cytosol] + Sucrose [extracellular] <=> Pyruvate [cytosol] + 6-Phosphosucrose [cytosol]
   Genes: (1590_._153_._peg_._1998 or 1590_._153_._peg_._2532) and (1590_._153_._peg_._1998 or 1590_._153_._peg_._2532) and 1590_._153_._peg_._327

14. Galactitol transport via PEP:Pyr PTS
   Phosphoenolpyruvate [cytosol] + Dulcose [extracellular] <=> Pyruvate [cytosol] + Galactitol 1-phosphate [cytosol]
   Genes: (1590_._153_._peg_._2248 or 1590_._153_._peg_._2291) and 1590_._153_._peg_._2249 and 1590_._153_._peg_._327

15. N-Acetyl-D-glucosamine transport via PEP:Pyr PTS
   Phosphoenolpyruvate [cytosol] + N-Acetyl-D-glucosamine [extracellular] <=> Pyruvate [cytosol] + N-Acetyl-D-glucosamine 6-phosphate [cytosol]
   Genes: (1590_._153_._peg_._1407 or 1590_._153_._peg_._1785) and (1590_._153_._peg_._1407 or 1590_._153_._peg_._1785) and 1590_._153_._peg_._327

16. arbutin transport via PEP:Pyr PTS
   Phosphoenolpyruvate [cytosol] + Ursin [extracellular] <=> Pyruvate [cytosol] + Arbutin-6P [cytosol]
   Genes: (1590_._153_._peg_._13 or 1590_._153_._peg_._2225 or 1590_._153_._peg_._2229 or 1590_._153_._peg_._31) and (1590_._153_._peg_._13 or 1590_._153_._peg_._2225 or 1590_._153_._peg_._2229 or 1590_._153_._peg_._31) and (1590_._153_._peg_._13 or 1590_._153_._peg_._2225 or 1590_._153_._peg_._2229 or 1590_._153_._peg_._31) and 1590_._153_._peg_._327

17. D-sorbitol transport via PEP:Pyr PTS
   Phosphoenolpyruvate [cytosol] + Sorbitol [extracellular] <=> Pyruvate [cytosol] + Sorbitol 6-phosphate [cytosol]
   Genes: (1590_._153_._peg_._2308 or 1590_._153_._peg_._2337) and 1590_._153_._peg_._2335 and 1590_._153_._peg_._327

18. D-mannose transport via PEP:Pyr PTS
   Phosphoenolpyruvate [cytosol] + D-Mannose [extracellular] <=> Pyruvate [cytosol] + D-mannose-6-phosphate [cytosol]
   Genes: 1590_._153_._peg_._2877 or ((1590_._153_._peg_._2875 or 1590_._153_._peg_._2880 or 1590_._153_._peg_._2881) and (1590_._153_._peg_._2875 or 1590_._153_._peg_._2880 or 1590_._153_._peg_._2881) and 1590_._153_._peg_._2876 and 1590_._153_._peg_._327)

19. D-glucose transport via PEP:Pyr PTS
   D-Glucose [extracellular] + Phosphoenolpyruvate [cytosol] <=> Pyruvate [cytosol] + D-glucose-6-phosphate [cytosol]
   Genes: 1590_._153_._peg_._327

20. trehalose transport via PEP:Pyr PTS
   Phosphoenolpyruvate [cytosol] + TRHL [extracellular] <=> Pyruvate [cytosol] + Trehalose 6-phosphate [cytosol]
   Genes: (1590_._153_._peg_._2010 or 1590_._153_._peg_._2599 or 1590_._153_._peg_._2600) and (1590_._153_._peg_._2010 or 1590_._153_._peg_._2599 or 1590_._153_._peg_._2600) and 1590_._153_._peg_._327

21. cellobiose transport via PEP:Pyr PTS
   Phosphoenolpyruvate [cytosol] + CELB [extracellular] <=> Pyruvate [cytosol] + cellobiose 6-phoshate [cytosol]
   Genes: ((1590_._153_._peg_._1822 or 1590_._153_._peg_._1928 or 1590_._153_._peg_._2220 or 1590_._153_._peg_._242 or 1590_._153_._peg_._2583 or 1590_._153_._peg_._2620 or 1590_._153_._peg_._2766 or 1590_._153_._peg_._2769) and 1590_._153_._peg_._1613) or (1590_._153_._peg_._1614 or 1590_._153_._peg_._1821)

22. Cadmium-translocating P-type ATPase, EC 3.6.3.3, 3.6.3.46, 3.A.3.-.-
   H2O [cytosol] + ATP [cytosol] + Cd2+ [cytosol] => ADP [cytosol] + Phosphate [cytosol] + H+ [cytosol] + Cd2+ [extracellular]
   Genes: 1590_._153_._peg_._1859 or 1590_._153_._peg_._2083 or 1590_._153_._peg_._2111

23. ATP phosphohydrolase (glycerol-3-phosphate-importing), EC 3.6.3.20, 7.6.2.j
   H2O [cytosol] + ATP [cytosol] + Glycerol-3-phosphate [extracellular] => ADP [cytosol] + Phosphate [cytosol] + H+ [cytosol] + Glycerol-3-phosphate [cytosol]
   Genes: 1590_._153_._peg_._365 or 1590_._153_._peg_._364

24. H2Ot5
   H2O [cytosol] => H2O [extracellular]

25. Na+/glutamate symport
   L-Glutamate [extracellular] + Na+ [extracellular] <=> L-Glutamate [cytosol] + Na+ [cytosol]
   Genes: 1590_._153_._peg_._1647

26. L-arabinose transport via proton symport
   H+ [extracellular] + L-Arabinose [extracellular] <=> H+ [cytosol] + L-Arabinose [cytosol]
   Genes: 1590_._153_._peg_._2258

27. oligopeptide-transporting ATPase, EC 3.6.3.23, 3.A.1.5.-
   H2O [cytosol] + ATP [cytosol] + Cys-Gly [extracellular] => ADP [cytosol] + Phosphate [cytosol] + H+ [cytosol] + Cys-Gly [cytosol]
   Genes: 1590_._153_._peg_._319 or 1590_._153_._peg_._317 or 1590_._153_._peg_._318 or (1590_._153_._peg_._2364 or 1590_._153_._peg_._2385 or 1590_._153_._peg_._2447 or 1590_._153_._peg_._2543 or 1590_._153_._peg_._2544 or 1590_._153_._peg_._2996 or 1590_._153_._peg_._315)

28. D-gluconate transport via proton symport, reversible
   H+ [extracellular] + GLCN [extracellular] <=> H+ [cytosol] + GLCN [cytosol]
   Genes: 1590_._153_._peg_._305

29. Ammonia transport via diffusion
   NH3 [extracellular] <=> NH3 [cytosol]
   Genes: 1590_._153_._peg_._2686

30. iron (II) transport via ABC system
   H2O [cytosol] + ATP [cytosol] + Fe2+ [extracellular] => ADP [cytosol] + Phosphate [cytosol] + H+ [cytosol] + Fe2+ [cytosol]
   Genes: 1590_._153_._peg_._485

31. oligopeptide-transporting ATPase, EC 3.6.3.23, 3.A.1.5.-
   H2O [cytosol] + ATP [cytosol] + Gly-Met [extracellular] => ADP [cytosol] + Phosphate [cytosol] + H+ [cytosol] + Gly-Met [cytosol]
   Genes: 1590_._153_._peg_._319 or 1590_._153_._peg_._317 or 1590_._153_._peg_._318 or (1590_._153_._peg_._2364 or 1590_._153_._peg_._2385 or 1590_._153_._peg_._2447 or 1590_._153_._peg_._2543 or 1590_._153_._peg_._2544 or 1590_._153_._peg_._2996 or 1590_._153_._peg_._315)

32. phosphate-transporting ATPase, EC 3.6.3.27, 3.A.1.7.-, 7.3.2.1
   H2O [cytosol] + ATP [cytosol] + Phosphate [extracellular] <=> ADP [cytosol] + 2 Phosphate [cytosol] + H+ [cytosol]
   Genes: (1590_._153_._peg_._2952 or 1590_._153_._peg_._2962) and (1590_._153_._peg_._2965 or 1590_._153_._peg_._2966) and 1590_._153_._peg_._2963 and 1590_._153_._peg_._2964

33. nonpolar-amino-acid-transporting ATPase, EC 3.6.3.22
   H2O [cytosol] + ATP [cytosol] + L-Methionine [extracellular] => ADP [cytosol] + Phosphate [cytosol] + L-Methionine [cytosol] + H+ [cytosol]
   Genes: (1590_._153_._peg_._1270 or 1590_._153_._peg_._2673 or 1590_._153_._peg_._734) and (1590_._153_._peg_._1271 or 1590_._153_._peg_._2675 or 1590_._153_._peg_._733)

34. cytochrome oxidase bo3 (ubiquinol-8: 2.5 protons)
   0.5 O2 [cytosol] + 2.5 H+ [cytosol] + Ubiquinol-8 [cytosol] => H2O [cytosol] + 2.5 H+ [extracellular] + Ubiquinone-8 [cytosol]
   Genes: 1590_._153_._peg_._219 and 1590_._153_._peg_._220

35. Choline ABC transport
   H2O [cytosol] + ATP [cytosol] + Choline sulfate [extracellular] => ADP [cytosol] + Phosphate [cytosol] + H+ [cytosol] + Choline sulfate [cytosol]
   Genes: 1590_._153_._peg_._612

36. zinc transport via ABC system, EC 3.A.1.15.-, 7.2.2.s
   H2O [cytosol] + ATP [cytosol] + Zn2+ [extracellular] => ADP [cytosol] + Phosphate [cytosol] + Zn2+ [cytosol] + H+ [cytosol]
   Genes: 1590_._153_._peg_._2792

37. choline transport via ABC system
   H2O [cytosol] + ATP [cytosol] + Choline [extracellular] => ADP [cytosol] + Phosphate [cytosol] + H+ [cytosol] + Choline [cytosol]
   Genes: 1590_._153_._peg_._612

38. oligopeptide-transporting ATPase, EC 3.6.3.23, 3.A.1.5.-
   H2O [cytosol] + ATP [cytosol] + ala-L-asp-L [extracellular] => ADP [cytosol] + Phosphate [cytosol] + H+ [cytosol] + ala-L-asp-L [cytosol]
   Genes: 1590_._153_._peg_._319 or 1590_._153_._peg_._317 or 1590_._153_._peg_._318 or (1590_._153_._peg_._2364 or 1590_._153_._peg_._2385 or 1590_._153_._peg_._2447 or 1590_._153_._peg_._2543 or 1590_._153_._peg_._2544 or 1590_._153_._peg_._2996 or 1590_._153_._peg_._315)

39. Gly-Phe ABC transporters, EC 3.A.1.5.-
   H2O [cytosol] + ATP [cytosol] + Gly-Phe [extracellular] => ADP [cytosol] + Phosphate [cytosol] + H+ [cytosol] + Gly-Phe [cytosol]
   Genes: 1590_._153_._peg_._319 or 1590_._153_._peg_._317 or 1590_._153_._peg_._318 or (1590_._153_._peg_._2364 or 1590_._153_._peg_._2385 or 1590_._153_._peg_._2447 or 1590_._153_._peg_._2543 or 1590_._153_._peg_._2544 or 1590_._153_._peg_._2996 or 1590_._153_._peg_._315)

40. D-serine transport via proton symport, EC 2.A.3.1.-
   H+ [extracellular] + D-Serine [extracellular] <=> H+ [cytosol] + D-Serine [cytosol]
   Genes: 1590_._153_._peg_._1170 or 1590_._153_._peg_._2091 or 1590_._153_._peg_._798

41. SERt2, EC 2.A.42.-.-
   L-Serine [extracellular] + H+ [extracellular] <=> L-Serine [cytosol] + H+ [cytosol]
   Genes: (1590_._153_._peg_._1170 or 1590_._153_._peg_._2091 or 1590_._153_._peg_._798) or 1590_._153_._peg_._2808

42. D-xylose transport in via proton symport
   H+ [extracellular] + Xylose [extracellular] <=> H+ [cytosol] + Xylose [cytosol]
   Genes: 1590_._153_._peg_._2258 or (1590_._153_._peg_._2664 or 1590_._153_._peg_._94)

43. ferrichrome transport via ABC system
   H2O [cytosol] + ATP [cytosol] + Ferrichrome [extracellular] => ADP [cytosol] + Phosphate [cytosol] + H+ [cytosol] + Ferrichrome [cytosol]
   Genes: 1590_._153_._peg_._1905

44. D-methionine transport via ABC system, EC 7.4.2.j
   H2O [cytosol] + ATP [cytosol] + D-Methionine [extracellular] => ADP [cytosol] + Phosphate [cytosol] + H+ [cytosol] + D-Methionine [cytosol]
   Genes: (1590_._153_._peg_._1270 or 1590_._153_._peg_._2673 or 1590_._153_._peg_._734) and (1590_._153_._peg_._1271 or 1590_._153_._peg_._2675 or 1590_._153_._peg_._733)

45. Butyro-betaine ABC transport
   H2O [cytosol] + ATP [cytosol] + Butyro-betaine [extracellular] => ADP [cytosol] + Phosphate [cytosol] + H+ [cytosol] + Butyro-betaine [cytosol]
   Genes: 1590_._153_._peg_._2702 and 1590_._153_._peg_._2702 and 1590_._153_._peg_._2703

46. Gly-Cys ABC transporters, EC 3.A.1.5.-
   H2O [cytosol] + ATP [cytosol] + Gly-Cys [extracellular] => ADP [cytosol] + Phosphate [cytosol] + H+ [cytosol] + Gly-Cys [cytosol]
   Genes: 1590_._153_._peg_._319 or 1590_._153_._peg_._317 or 1590_._153_._peg_._318 or (1590_._153_._peg_._2364 or 1590_._153_._peg_._2385 or 1590_._153_._peg_._2447 or 1590_._153_._peg_._2543 or 1590_._153_._peg_._2544 or 1590_._153_._peg_._2996 or 1590_._153_._peg_._315)

47. Xanthine ion-coupled transport, EC 2.A.40.-.-
   H+ [extracellular] + XAN [extracellular] <=> H+ [cytosol] + XAN [cytosol]
   Genes: 1590_._153_._peg_._1549

48. oligopeptide-transporting ATPase, EC 3.6.3.23, 3.A.1.5.-
   H2O [cytosol] + ATP [cytosol] + Gly-Gln [extracellular] => ADP [cytosol] + Phosphate [cytosol] + H+ [cytosol] + Gly-Gln [cytosol]
   Genes: 1590_._153_._peg_._319 or 1590_._153_._peg_._317 or 1590_._153_._peg_._318 or (1590_._153_._peg_._2364 or 1590_._153_._peg_._2385 or 1590_._153_._peg_._2447 or 1590_._153_._peg_._2543 or 1590_._153_._peg_._2544 or 1590_._153_._peg_._2996 or 1590_._153_._peg_._315)

49. allantoin transport in via proton symport
   H+ [extracellular] + Allantoin [extracellular] <=> H+ [cytosol] + Allantoin [cytosol]
   Genes: 1590_._153_._peg_._2120

50. riboflavin transport in via proton symport
   H+ [extracellular] + Riboflavin [extracellular] <=> H+ [cytosol] + Riboflavin [cytosol]
   Genes: 1590_._153_._peg_._860

51. D-alanine transport via proton symport, EC 2.A.3.1.-
   H+ [extracellular] + D-Alanine [extracellular] <=> H+ [cytosol] + D-Alanine [cytosol]
   Genes: (1590_._153_._peg_._1170 or 1590_._153_._peg_._2091 or 1590_._153_._peg_._798) or (1590_._153_._peg_._1170 or 1590_._153_._peg_._2091 or 1590_._153_._peg_._798)

52. D-galactose transport in via proton symport
   H+ [extracellular] + Galactose [extracellular] <=> H+ [cytosol] + Galactose [cytosol]
   Genes: 1590_._153_._peg_._2258

53. cytosine transport in via proton symport
   H+ [extracellular] + Cytosine [extracellular] <=> H+ [cytosol] + Cytosine [cytosol]
   Genes: 1590_._153_._peg_._2120

54. Na+/malate symporter
   L-Malate [extracellular] + Na+ [extracellular] <=> L-Malate [cytosol] + Na+ [cytosol]
   Genes: 1590_._153_._peg_._194 or 1590_._153_._peg_._2416

55. a-ketoglutarate/malate translocator, extracellular
   2-Oxoglutarate [cytosol] + L-Malate [extracellular] <=> 2-Oxoglutarate [extracellular] + L-Malate [cytosol]
   Genes: 1590_._153_._peg_._182

56. Transport of a-ketoglutarate, extracellular, EC 2.A.1.6.-
   2-Oxoglutarate [extracellular] + H+ [extracellular] <=> 2-Oxoglutarate [cytosol] + H+ [cytosol]
   Genes: 1590_._153_._peg_._194 or 1590_._153_._peg_._2416

57. Maltose permease MAL31, EC 2.A.56.-.-
   H+ [extracellular] + L-Malate [extracellular] <=> H+ [cytosol] + L-Malate [cytosol]
   Genes: 1590_._153_._peg_._194 or 1590_._153_._peg_._2416

58. Thiamine transporter
   H+ [extracellular] + Thiamin [extracellular] <=> H+ [cytosol] + Thiamin [cytosol]
   Genes: 1590_._153_._peg_._2120

59. L-lactate reversible transport via proton symport
   H+ [extracellular] + L-Lactate [extracellular] <=> H+ [cytosol] + L-Lactate [cytosol]
   Genes: 1590_._153_._peg_._801

60. L-lysine reversible transport via proton symport
   L-Lysine [extracellular] + H+ [extracellular] <=> L-Lysine [cytosol] + H+ [cytosol]
   Genes: 1590_._153_._peg_._119

61. Glycine betaine transport via ABC system, EC 3.A.1.12.-
   H2O [cytosol] + ATP [cytosol] + BET [extracellular] => ADP [cytosol] + Phosphate [cytosol] + H+ [cytosol] + BET [cytosol]
   Genes: (1590_._153_._peg_._2702 and 1590_._153_._peg_._2702 and 1590_._153_._peg_._2703) or 1590_._153_._peg_._2703

62. Gly-Try ABC transporters, EC 3.A.1.5.-
   H2O [cytosol] + ATP [cytosol] + Gly-Tyr [extracellular] => ADP [cytosol] + Phosphate [cytosol] + H+ [cytosol] + Gly-Tyr [cytosol]
   Genes: 1590_._153_._peg_._319 or 1590_._153_._peg_._317 or 1590_._153_._peg_._318 or (1590_._153_._peg_._2364 or 1590_._153_._peg_._2385 or 1590_._153_._peg_._2447 or 1590_._153_._peg_._2543 or 1590_._153_._peg_._2544 or 1590_._153_._peg_._2996 or 1590_._153_._peg_._315)

63. ATP phosphohydrolase (ferric-ion-transporting), EC 3.6.3.30, 7.2.2.e
   H2O [cytosol] + ATP [cytosol] + fe3 [extracellular] => ADP [cytosol] + Phosphate [cytosol] + H+ [cytosol] + fe3 [cytosol]

64. Proton sodium antiport
   H+ [cytosol] + Na+ [extracellular] <=> H+ [extracellular] + Na+ [cytosol]
   Genes: (1590_._153_._peg_._1654 or 1590_._153_._peg_._2736) or (1590_._153_._peg_._1470 or 1590_._153_._peg_._1522 or 1590_._153_._peg_._28 or 1590_._153_._peg_._3024) or (1590_._153_._peg_._1470 or 1590_._153_._peg_._1522 or 1590_._153_._peg_._28 or 1590_._153_._peg_._3024)

65. Nitrate reductase (Menaquinol-8)
   2 H+ [cytosol] + Nitrate [cytosol] + Menaquinol 8 [cytosol] <=> H2O [cytosol] + 2 H+ [extracellular] + Nitrite [cytosol] + Menaquinone 8 [cytosol]
   Genes: 1590_._153_._peg_._515 and 1590_._153_._peg_._516 and 1590_._153_._peg_._517 and 1590_._153_._peg_._518

66. manganese transport in via proton symport, EC 2.A.55.-.-
   Mn2+ [extracellular] + H+ [extracellular] => Mn2+ [cytosol] + H+ [cytosol]
   Genes: 1590_._153_._peg_._1806 or 1590_._153_._peg_._2610 or 1590_._153_._peg_._341

67. cobalt transport in/out via permease (no H+)
   Co2+ [cytosol] <=> Co2+ [extracellular]
   Genes: 1590_._153_._peg_._1138

68. Nitrate reductase (Ubiquinol-8), EC 1.7.99.4
   2 H+ [cytosol] + Nitrate [cytosol] + Ubiquinol-8 [cytosol] => H2O [cytosol] + 2 H+ [extracellular] + Nitrite [cytosol] + Ubiquinone-8 [cytosol]
   Genes: 1590_._153_._peg_._515 and 1590_._153_._peg_._516 and 1590_._153_._peg_._517 and 1590_._153_._peg_._518

69. arsenobetaine transport in via ABC system
   H2O [cytosol] + ATP [cytosol] + ARSENOBETAINE [extracellular] => ADP [cytosol] + Phosphate [cytosol] + H+ [cytosol] + ARSENOBETAINE [cytosol]
   Genes: 1590_._153_._peg_._2702 and 1590_._153_._peg_._2702 and 1590_._153_._peg_._2703

70. L-methionine S-oxide transport via ABC system
   H2O [cytosol] + ATP [cytosol] + L-Methionine S-oxide [extracellular] => ADP [cytosol] + Phosphate [cytosol] + H+ [cytosol] + L-Methionine S-oxide [cytosol]
   Genes: (1590_._153_._peg_._1270 or 1590_._153_._peg_._2673 or 1590_._153_._peg_._734) and (1590_._153_._peg_._1271 or 1590_._153_._peg_._2675 or 1590_._153_._peg_._733)

71. Mercury (Hg+2) ABC transporter
   H2O [cytosol] + ATP [cytosol] + Hg2+ [cytosol] => ADP [cytosol] + Phosphate [cytosol] + H+ [cytosol] + Hg2+ [extracellular]
   Genes: 1590_._153_._peg_._1859 or 1590_._153_._peg_._2083 or 1590_._153_._peg_._2111

72. oligopeptide-transporting ATPase, EC 3.6.3.23, 3.A.1.5.-
   H2O [cytosol] + ATP [cytosol] + Ala-Leu [extracellular] => ADP [cytosol] + Phosphate [cytosol] + H+ [cytosol] + Ala-Leu [cytosol]
   Genes: 1590_._153_._peg_._319 or 1590_._153_._peg_._317 or 1590_._153_._peg_._318 or (1590_._153_._peg_._2364 or 1590_._153_._peg_._2385 or 1590_._153_._peg_._2447 or 1590_._153_._peg_._2543 or 1590_._153_._peg_._2544 or 1590_._153_._peg_._2996 or 1590_._153_._peg_._315)

73. oligopeptide-transporting ATPase, EC 3.6.3.23
   H2O [cytosol] + ATP [cytosol] + gly-asp-L [extracellular] => ADP [cytosol] + Phosphate [cytosol] + H+ [cytosol] + gly-asp-L [cytosol]
   Genes: 1590_._153_._peg_._319 or 1590_._153_._peg_._317 or 1590_._153_._peg_._318 or (1590_._153_._peg_._2364 or 1590_._153_._peg_._2385 or 1590_._153_._peg_._2447 or 1590_._153_._peg_._2543 or 1590_._153_._peg_._2544 or 1590_._153_._peg_._2996 or 1590_._153_._peg_._315)

74. Citrate transport via succinate antiport
   Succinate [cytosol] + Citrate [extracellular] <=> Succinate [extracellular] + Citrate [cytosol]
   Genes: 1590_._153_._peg_._181

75. cytochrome oxidase bd (menaquinol-8: 2 protons)
   0.5 O2 [cytosol] + 2 H+ [cytosol] + Menaquinol 8 [cytosol] => H2O [cytosol] + 2 H+ [extracellular] + Menaquinone 8 [cytosol]
   Genes: 1590_._153_._peg_._219 or 1590_._153_._peg_._220

76. monosaccharide-transporting ATPase, EC 3.6.3.17
   H2O [cytosol] + ATP [cytosol] + D-Ribose [extracellular] => ADP [cytosol] + Phosphate [cytosol] + H+ [cytosol] + D-Ribose [cytosol]
   Genes: 1590_._153_._peg_._2341

77. Hypoxanthine ion-coupled transport
   H+ [extracellular] + HYXN [extracellular] <=> H+ [cytosol] + HYXN [cytosol]
   Genes: 1590_._153_._peg_._1551 or 1590_._153_._peg_._3056

78. Crotono-betaine ABC transport
   H2O [cytosol] + ATP [cytosol] + crotonobetaine [extracellular] => ADP [cytosol] + Phosphate [cytosol] + H+ [cytosol] + crotonobetaine [cytosol]
   Genes: 1590_._153_._peg_._2702 and 1590_._153_._peg_._2702 and 1590_._153_._peg_._2703

79. Dipeptide transport via ABC system (gly-pro-L), EC 3.A.1.5.-
   H2O [cytosol] + ATP [cytosol] + gly-pro-L [extracellular] => ADP [cytosol] + Phosphate [cytosol] + H+ [cytosol] + gly-pro-L [cytosol]
   Genes: 1590_._153_._peg_._319 or 1590_._153_._peg_._317 or 1590_._153_._peg_._318 or (1590_._153_._peg_._2364 or 1590_._153_._peg_._2385 or 1590_._153_._peg_._2447 or 1590_._153_._peg_._2543 or 1590_._153_._peg_._2544 or 1590_._153_._peg_._2996 or 1590_._153_._peg_._315)

80. Gly-Leu ABC transporters, EC 3.A.1.5.-
   H2O [cytosol] + ATP [cytosol] + Gly-Leu [extracellular] => ADP [cytosol] + Phosphate [cytosol] + H+ [cytosol] + Gly-Leu [cytosol]
   Genes: 1590_._153_._peg_._319 or 1590_._153_._peg_._317 or 1590_._153_._peg_._318 or (1590_._153_._peg_._2364 or 1590_._153_._peg_._2385 or 1590_._153_._peg_._2447 or 1590_._153_._peg_._2543 or 1590_._153_._peg_._2544 or 1590_._153_._peg_._2996 or 1590_._153_._peg_._315)

81. Biotin ABC transporter
   H2O [cytosol] + ATP [cytosol] + BIOT [extracellular] => ADP [cytosol] + Phosphate [cytosol] + H+ [cytosol] + BIOT [cytosol]
   Genes: 1590_._153_._peg_._2669

82. ABC-type manganese permease complex, EC 3.6.3.35, 3.A.1.15.-, 7.2.2.c
   H2O [cytosol] + ATP [cytosol] + Mn2+ [extracellular] => ADP [cytosol] + Phosphate [cytosol] + Mn2+ [cytosol] + H+ [cytosol]
   Genes: 1590_._153_._peg_._188 and 1590_._153_._peg_._189 and 1590_._153_._peg_._190

83. O2 transport via diffusion
   O2 [extracellular] <=> O2 [cytosol]

84. Dipeptide transport via ABC system (gly-glu)
   H2O [cytosol] + ATP [cytosol] + gly-glu-L [extracellular] => ADP [cytosol] + Phosphate [cytosol] + H+ [cytosol] + gly-glu-L [cytosol]
   Genes: 1590_._153_._peg_._319 or 1590_._153_._peg_._317 or 1590_._153_._peg_._318 or (1590_._153_._peg_._2364 or 1590_._153_._peg_._2385 or 1590_._153_._peg_._2447 or 1590_._153_._peg_._2543 or 1590_._153_._peg_._2544 or 1590_._153_._peg_._2996 or 1590_._153_._peg_._315)

85. oligopeptide-transporting ATPase, EC 3.6.3.23, 3.A.1.5.-
   H2O [cytosol] + ATP [cytosol] + Ala-Gln [extracellular] => ADP [cytosol] + Phosphate [cytosol] + H+ [cytosol] + Ala-Gln [cytosol]
   Genes: 1590_._153_._peg_._319 or 1590_._153_._peg_._317 or 1590_._153_._peg_._318 or (1590_._153_._peg_._2364 or 1590_._153_._peg_._2385 or 1590_._153_._peg_._2447 or 1590_._153_._peg_._2543 or 1590_._153_._peg_._2544 or 1590_._153_._peg_._2996 or 1590_._153_._peg_._315)

86. Uracil permease, EC 2.A.40.-.-
   H+ [extracellular] + Uracil [extracellular] <=> H+ [cytosol] + Uracil [cytosol]
   Genes: 1590_._153_._peg_._2120 or 1590_._153_._peg_._1288

87. ATP phosphohydrolase (polar-amino-acid-importing), EC 3.6.3.21, 7.4.2.1
   H2O [cytosol] + ATP [cytosol] + L-Glutamine [extracellular] => ADP [cytosol] + Phosphate [cytosol] + L-Glutamine [cytosol] + H+ [cytosol]
   Genes: 1590_._153_._peg_._7

88. Dipeptide transport via ABC system (met-ala), EC 3.A.1.5.-
   H2O [cytosol] + ATP [cytosol] + met-L-ala-L [extracellular] => ADP [cytosol] + Phosphate [cytosol] + H+ [cytosol] + met-L-ala-L [cytosol]
   Genes: 1590_._153_._peg_._319 or 1590_._153_._peg_._317 or 1590_._153_._peg_._318 or (1590_._153_._peg_._2364 or 1590_._153_._peg_._2385 or 1590_._153_._peg_._2447 or 1590_._153_._peg_._2543 or 1590_._153_._peg_._2544 or 1590_._153_._peg_._2996 or 1590_._153_._peg_._315)

89. Dipeptide transport via ABC system (gly-asn), EC 3.A.1.5.-
   H2O [cytosol] + ATP [cytosol] + gly-asn-L [extracellular] => ADP [cytosol] + Phosphate [cytosol] + H+ [cytosol] + gly-asn-L [cytosol]
   Genes: 1590_._153_._peg_._319 or 1590_._153_._peg_._317 or 1590_._153_._peg_._318 or (1590_._153_._peg_._2364 or 1590_._153_._peg_._2385 or 1590_._153_._peg_._2447 or 1590_._153_._peg_._2543 or 1590_._153_._peg_._2544 or 1590_._153_._peg_._2996 or 1590_._153_._peg_._315)

90. Potassium uptake, EC 1.A.1.-.-
   K+ [extracellular] <=> K+ [cytosol]
   Genes: 1590_._153_._peg_._1190

91. oligopeptide-transporting ATPase, EC 3.6.3.23, 3.A.1.5.-
   H2O [cytosol] + ATP [cytosol] + Ala-His [extracellular] => ADP [cytosol] + Phosphate [cytosol] + H+ [cytosol] + Ala-His [cytosol]
   Genes: 1590_._153_._peg_._319 or 1590_._153_._peg_._317 or 1590_._153_._peg_._318 or (1590_._153_._peg_._2364 or 1590_._153_._peg_._2385 or 1590_._153_._peg_._2447 or 1590_._153_._peg_._2543 or 1590_._153_._peg_._2544 or 1590_._153_._peg_._2996 or 1590_._153_._peg_._315)

92. thiamine transport via ABC system, EC 7.6.2.p
   H2O [cytosol] + ATP [cytosol] + Thiamin [extracellular] => ADP [cytosol] + Phosphate [cytosol] + H+ [cytosol] + Thiamin [cytosol]
   Genes: 1590_._153_._peg_._2559 and 1590_._153_._peg_._2560

93. Myo-inositol transporter 1
   H+ [extracellular] + L-Inositol [extracellular] <=> H+ [cytosol] + L-Inositol [cytosol]
   Genes: 1590_._153_._peg_._2299

94. CO2 transporter via diffusion
   CO2 [extracellular] <=> CO2 [cytosol]

95. NMN permease
   Nicotinamide ribonucleotide [extracellular] => Nicotinamide ribonucleotide [cytosol]

96. ATP-dependent permease AUS1
   Lanosterol [extracellular] => Lanosterol [cytosol]

97. chlorideion transport out via diffusion
   Cl- [extracellular] => Cl- [cytosol]

98. folate transport via proton simport
   H+ [extracellular] + Folate [extracellular] => H+ [cytosol] + Folate [cytosol]

99. Octadecanoate transport via proton symport
   H+ [extracellular] + ocdca [extracellular] => H+ [cytosol] + ocdca [cytosol]

100. Heme transport via ABC system
   H2O [cytosol] + ATP [cytosol] + Heme [extracellular] => ADP [cytosol] + Phosphate [cytosol] + Heme [cytosol] + H+ [cytosol]

101. Pantothenate sodium symporter
   PAN [extracellular] + Na+ [extracellular] => PAN [cytosol] + Na+ [cytosol]

102. L-valine transport in via proton symport
   H+ [extracellular] + L-Valine [extracellular] => H+ [cytosol] + L-Valine [cytosol]

103. Branched chain amino acid:H+ symporter (Isoleucine)
   H+ [extracellular] + L-Isoleucine [extracellular] => H+ [cytosol] + L-Isoleucine [cytosol]

104. calcium transport in/out via proton antiporter, EC 2.A.19.-.-
   Ca2+ [extracellular] + H+ [cytosol] => Ca2+ [cytosol] + H+ [extracellular]

105. NADH dehydrogenase (demethylmenaquinone-8 & 2.8 protons), EC 1.6.5.3
   NAD [cytosol] + 2.8 H+ [extracellular] + 2-Demethylmenaquinol 8 [cytosol] => NADH [cytosol] + 3.8 H+ [cytosol] + 2-Demethylmenaquinone 8 [cytosol]

106. spermidine transport via ABC system, EC 3.6.3.31
   H2O [cytosol] + ATP [cytosol] + Spermidine [extracellular] => ADP [cytosol] + Phosphate [cytosol] + H+ [cytosol] + Spermidine [cytosol]

107. Menaquinone transport
   Menaquinone 7 [extracellular] => Menaquinone 7 [cytosol]

108. sulfate transport in via proton symport, EC 2.A.53.-.-
   Sulfate [extracellular] + H+ [extracellular] => Sulfate [cytosol] + H+ [cytosol]

109. Copper transport via ABC system
   H2O [cytosol] + ATP [cytosol] + Cu2+ [extracellular] => ADP [cytosol] + Phosphate [cytosol] + Cu2+ [cytosol] + H+ [cytosol]
   Genes: 1590_._153_._peg_._1859 or 1590_._153_._peg_._2083 or 1590_._153_._peg_._2111

110. Copper-transporting ATPase, EC 3.6.3.-, 3.6.3.4, 3.A.3.-.-
   H2O [cytosol] + ATP [cytosol] + Cu2+ [cytosol] => ADP [cytosol] + Phosphate [cytosol] + Cu2+ [extracellular] + H+ [cytosol]
   Genes: 1590_._153_._peg_._1859 or 1590_._153_._peg_._2083 or 1590_._153_._peg_._2111

111. Mg2+-importing ATPase, EC 3.6.3.2, 7.2.2.m
   H2O [cytosol] + ATP [cytosol] + Mg [extracellular] => ADP [cytosol] + Phosphate [cytosol] + H+ [cytosol] + Mg [cytosol]

112. magnesium transport in/out via permease (no H+), EC 1.A.35.-.-
   Mg [cytosol] <=> Mg [extracellular]
   Genes: 1590_._153_._peg_._1138

Subsystem: Transport